Pathway: Nucleotide metabolism - Acinetobacter baumannii AB031
KEGG pathway abaa01232
Organism: Acinetobacter baumannii AB031 (Prokaryotes > Bacteria > other Gammaproteobacteria > Acinetobacter)
Genes are placed on KEGG's reference pathway by orthology. The organism may not use every step.
Class: Pathway map

Deoxyribonucleotide biosynthesis, ADP/GDP/CDP/UDP => dATP/dGTP/dCTP/dUTP (module M00053, complete in this genome):
(1) ADP => dADP. dADP + Thioredoxin disulfide + H2O <=> Thioredoxin + ADP (R02017, EC 1.17.4.1). Catalysed by ribonucleoside-diphosphate reductase alpha chain: IX88_05710; ribonucleoside-diphosphate reductase beta chain: IX88_05700.
(2) dADP <=> dATP. ATP + dADP <=> ADP + dATP (R01137, EC 2.7.4.6). Catalysed by nucleoside-diphosphate kinase: IX88_04790.
(3) New starting compound: GDP => dGDP. dGDP + Thioredoxin disulfide + H2O <=> GDP + Thioredoxin (R02019, EC 1.17.4.1). Catalysed by ribonucleoside-diphosphate reductase alpha chain: IX88_05710; ribonucleoside-diphosphate reductase beta chain: IX88_05700.
(4) dGDP <=> dGTP. ATP + dGDP <=> ADP + dGTP (R01857, EC 2.7.4.6). Catalysed by nucleoside-diphosphate kinase: IX88_04790.
(5) New starting compound: CDP => dCDP. dCDP + Thioredoxin disulfide + H2O <=> Thioredoxin + CDP (R02024, EC 1.17.4.1). Catalysed by ribonucleoside-diphosphate reductase alpha chain: IX88_05710; ribonucleoside-diphosphate reductase beta chain: IX88_05700.
(6) dCDP <=> dCTP. ATP + dCDP <=> ADP + dCTP (R02326, EC 2.7.4.6). Catalysed by nucleoside-diphosphate kinase: IX88_04790.
(7) New starting compound: UDP <=> dUDP. dUDP + Thioredoxin disulfide + H2O <=> Thioredoxin + UDP (R02018, EC 1.17.4.1). Catalysed by ribonucleoside-diphosphate reductase alpha chain: IX88_05710; ribonucleoside-diphosphate reductase beta chain: IX88_05700.
(8) dUDP <=> dUTP. ATP + dUDP <=> ADP + dUTP (R02331, EC 2.7.4.6). Catalysed by nucleoside-diphosphate kinase: IX88_04790.

Pyrimidine deoxyribonucleotide biosynthesis, UDP => dTTP (module M00938, complete in this genome):
(1) UDP <=> dUDP. Reaction R02018 (IX88_05710, IX88_05700), as in step 7 of module M00053.
(2) dUDP <=> dUTP. Reaction R02331 (IX88_04790), as in step 8 of module M00053.
(3) dUTP => dUMP. dUTP + H2O <=> dUMP + Diphosphate (R02100, EC 3.6.1.23). Catalysed by dUTP diphosphatase: IX88_06405.
(4) dUMP => dTMP. dUMP + 5,10-Methylenetetrahydrofolate <=> Dihydrofolate + dTMP (R02101, EC 2.1.1.45). Catalysed by thymidylate synthase: IX88_04590.
(5) dTMP => dTDP. ATP + dTMP <=> ADP + dTDP (R02094, EC 2.7.4.9). Catalysed by dTMP kinase: IX88_15840.
(6) dTDP <=> dTTP. ATP + dTDP <=> ADP + dTTP (R02093, EC 2.7.4.6). Catalysed by nucleoside-diphosphate kinase: IX88_04790.

Guanine ribonucleotide biosynthesis, IMP => GDP,GTP (module M00050, complete in this genome):
(1) IMP => Xanthosine 5'-phosphate. IMP + NAD+ + H2O <=> Xanthosine 5'-phosphate + NADH + H+ (R01130, EC 1.1.1.205). Catalysed by IMP dehydrogenase: IX88_01385.
(2) Xanthosine 5'-phosphate => GMP. ATP + Xanthosine 5'-phosphate + Ammonia <=> AMP + Diphosphate + GMP (R01230, EC 6.3.5.2). Catalysed by GMP synthase (glutamine-hydrolysing): guaA (IX88_02955), IX88_13070. Alternatively: ATP + Xanthosine 5'-phosphate + L-Glutamine + H2O <=> AMP + Diphosphate + GMP + L-Glutamate (R01231, EC 6.3.5.2). Catalysed by GMP synthase (glutamine-hydrolysing): guaA, IX88_13070.
(3) GMP <=> GDP. ATP + GMP <=> ADP + GDP (R00332, EC 2.7.4.8). Catalysed by guanylate kinase: IX88_00625.
(4) GDP <=> GTP. ATP + GDP <=> ADP + GTP (R00330, EC 2.7.4.6). Catalysed by nucleoside-diphosphate kinase: IX88_04790.

Pyrimidine ribonucleotide biosynthesis, UMP => UDP/UTP,CDP/CTP (module M00052, complete in this genome):
(1) UMP <=> UDP. ATP + UMP <=> ADP + UDP (R00158, EC 2.7.4.22). Catalysed by uridylate kinase: IX88_12095.
(2) UDP <=> UTP. ATP + UDP <=> ADP + UTP (R00156, EC 2.7.4.6). Catalysed by nucleoside-diphosphate kinase: IX88_04790.
(3) UTP => CTP. ATP + UTP + Ammonia <=> ADP + Orthophosphate + CTP (R00571, EC 6.3.4.2). Catalysed by CTP synthase: pyrG (IX88_11665). Alternatively: ATP + UTP + L-Glutamine + H2O <=> ADP + Orthophosphate + CTP + L-Glutamate (R00573, EC 6.3.4.2). Catalysed by CTP synthase: pyrG.
(4) CTP <=> CDP. ATP + CDP <=> ADP + CTP (R00570, EC 2.7.4.6). Catalysed by nucleoside-diphosphate kinase: IX88_04790.

Adenine ribonucleotide degradation, AMP => Urate (module M00958, complete in this genome):
(1) AMP => IMP. Reaction R00181. No gene is listed for this step.
(2) IMP => Inosine. IMP + H2O <=> Inosine + Orthophosphate (R01126, EC 3.1.3.5, 3.1.3.-). Catalysed by 5'-nucleotidase: IX88_10750; 5'/3'-nucleotidase: IX88_15360; GMP/IMP 5'-nucleotidase: IX88_12015.
(3) From the substrate of step 1: AMP => Adenosine. AMP + H2O <=> Adenosine + Orthophosphate (R00183, EC 3.1.3.5). Catalysed by 5'-nucleotidase: IX88_10750; 5'/3'-nucleotidase: IX88_15360.
(4) Adenosine => Inosine. Adenosine + H2O <=> Inosine + Ammonia (R01560, EC 3.5.4.4). Catalysed by adenosine deaminase: IX88_05550; purine-nucleoside/S-methyl-5'-thioadenosine phosphorylase / adenosine deaminase: IX88_06195.
(5) Inosine <=> Hypoxanthine. Inosine + Orthophosphate <=> Hypoxanthine + alpha-D-Ribose 1-phosphate (R01863, EC 2.4.2.1). Catalysed by purine-nucleoside/S-methyl-5'-thioadenosine phosphorylase / adenosine deaminase: IX88_06195; purine/pyrimidine-nucleoside phosphorylase: IX88_03910.
(6) Hypoxanthine => Xanthine. Hypoxanthine + NAD+ + H2O <=> Xanthine + NADH + H+ (R01768, EC 1.17.1.4). Catalysed by xanthine dehydrogenase small subunit: IX88_15120; xanthine dehydrogenase large subunit: IX88_15115.
(7) Xanthine => Urate. Xanthine + NAD+ + H2O <=> Urate + NADH + H+ (R02103, EC 1.17.1.4). Catalysed by xanthine dehydrogenase small subunit: IX88_15120; xanthine dehydrogenase large subunit: IX88_15115.

Adenine ribonucleotide biosynthesis, IMP => ADP,ATP (module M00049, complete in this genome):
(1) IMP => N6-(1,2-Dicarboxyethyl)-AMP. GTP + IMP + L-Aspartate <=> GDP + Orthophosphate + N6-(1,2-Dicarboxyethyl)-AMP (R01135, EC 6.3.4.4). Catalysed by adenylosuccinate synthase: IX88_07970.
(2) N6-(1,2-Dicarboxyethyl)-AMP => AMP. N6-(1,2-Dicarboxyethyl)-AMP <=> Fumarate + AMP (R01083, EC 4.3.2.2). Catalysed by adenylosuccinate lyase: IX88_15400.
(3) AMP <=> ADP. ATP + AMP <=> 2 ADP (R00127, EC 2.7.4.3). Catalysed by adenylate kinase: IX88_07135.
(4) ADP <=> ATP. ATP + NDP <=> ADP + Nucleoside triphosphate (R00331, EC 2.7.4.6). Catalysed by nucleoside-diphosphate kinase: IX88_04790.

Guanine ribonucleotide degradation, GMP => Urate (module M00959, complete in this genome):
(1) GMP => Guanosine. GMP + H2O <=> Guanosine + Orthophosphate (R01227, EC 3.1.3.5, 3.1.3.-). Catalysed by 5'-nucleotidase: IX88_10750; 5'/3'-nucleotidase: IX88_15360; GMP/IMP 5'-nucleotidase: IX88_12015.
(2) Guanosine <=> Guanine. Guanosine + Orthophosphate <=> Guanine + alpha-D-Ribose 1-phosphate (R02147, EC 2.4.2.1). Catalysed by purine-nucleoside/S-methyl-5'-thioadenosine phosphorylase / adenosine deaminase: IX88_06195; purine/pyrimidine-nucleoside phosphorylase: IX88_03910.
(3) Guanine => Xanthine. Guanine + H2O <=> Xanthine + Ammonia (R01676, EC 3.5.4.3). Catalysed by guanine deaminase: IX88_02260.
(4) Xanthine => Urate. Reaction R02103 (IX88_15120, IX88_15115), as in step 7 of module M00958.

Further reactions:
  Adenine => Hypoxanthine. Adenine + H2O <=> Hypoxanthine + Ammonia (R01244, EC 3.5.4.2). Catalysed by adenine deaminase: IX88_07925.
  Hypoxanthine => IMP. IMP + Diphosphate <=> Hypoxanthine + 5-Phospho-alpha-D-ribose 1-diphosphate (R01132, EC 2.4.2.8). Catalysed by hypoxanthine phosphoribosyltransferase: IX88_02250.
  dGTP => Deoxyguanosine. dGTP + H2O <=> Deoxyguanosine + Triphosphate (R01856, EC 3.1.5.1). Catalysed by dGTPase: IX88_15955.
  dGMP => Deoxyguanosine. dGMP + H2O <=> Deoxyguanosine + Orthophosphate (R01968, EC 3.1.3.5). Catalysed by 5'-nucleotidase: IX88_10750; 5'/3'-nucleotidase: IX88_15360.
  Guanine => GMP. GMP + Diphosphate <=> Guanine + 5-Phospho-alpha-D-ribose 1-diphosphate (R01229, EC 2.4.2.22, 2.4.2.8). Catalysed by hypoxanthine phosphoribosyltransferase: IX88_02250; xanthine phosphoribosyltransferase: IX88_18115.
  dGMP <=> dGDP. ATP + dGMP <=> ADP + dGDP (R02090, EC 2.7.4.8). Catalysed by guanylate kinase: IX88_00625.
  Uracil => UMP. UMP + Diphosphate <=> Uracil + 5-Phospho-alpha-D-ribose 1-diphosphate (R00966, EC 2.4.2.9). Catalysed by uracil phosphoribosyltransferase: upp (IX88_05805).
  UMP => Uridine. UMP + H2O <=> Uridine + Orthophosphate (R00963, EC 3.1.3.5). Catalysed by 5'-nucleotidase: IX88_10750; 5'/3'-nucleotidase: IX88_15360.
  Uridine <=> Uracil. Uridine + Orthophosphate <=> Uracil + alpha-D-Ribose 1-phosphate (R01876, EC 2.4.2.2). Catalysed by purine/pyrimidine-nucleoside phosphorylase: IX88_03910.
  CMP => Cytidine. CMP + H2O <=> Cytidine + Orthophosphate (R00511, EC 3.1.3.5). Catalysed by 5'-nucleotidase: IX88_10750; 5'/3'-nucleotidase: IX88_15360.
  CMP <=> CDP. ATP + CMP <=> ADP + CDP (R00512, EC 2.7.4.25). Catalysed by CMP/dCMP kinase: IX88_09875.
  Cytidine <=> Cytosine. Cytidine + Orthophosphate <=> Cytosine + alpha-D-Ribose 1-phosphate (R02296, EC 2.4.2.2). Catalysed by purine/pyrimidine-nucleoside phosphorylase: IX88_03910.
  dUMP => dUDP. ATP + dUMP <=> ADP + dUDP (R02098, EC 2.7.4.9). Catalysed by dTMP kinase: IX88_15840.
  dUMP => Deoxyuridine. dUMP + H2O <=> Deoxyuridine + Orthophosphate (R02102, EC 3.1.3.5). Catalysed by 5'-nucleotidase: IX88_10750; 5'/3'-nucleotidase: IX88_15360.
  dCMP => Deoxycytidine. dCMP + H2O <=> Deoxycytidine + Orthophosphate (R01664, EC 3.1.3.5). Catalysed by 5'-nucleotidase: IX88_10750; 5'/3'-nucleotidase: IX88_15360.
  dCMP <=> dCDP. ATP + dCMP <=> ADP + dCDP (R01665, EC 2.7.4.25). Catalysed by CMP/dCMP kinase: IX88_09875.
  dCTP => dUTP. dCTP + H2O <=> dUTP + Ammonia (R02325, EC 3.5.4.13). Catalysed by dCTP deaminase: dcd (IX88_05915).
  dTMP => Thymidine. dTMP + H2O <=> Thymidine + Orthophosphate (R01569, EC 3.1.3.5). Catalysed by 5'-nucleotidase: IX88_10750; 5'/3'-nucleotidase: IX88_15360.
  Thymidine <=> Thymine. Thymidine + Orthophosphate <=> Thymine + 2-Deoxy-D-ribose 1-phosphate (R01570, EC 2.4.2.2). Catalysed by purine/pyrimidine-nucleoside phosphorylase: IX88_03910.
  dTTP => dTMP. dTTP + H2O <=> dTMP + Diphosphate (R11323, EC 3.6.1.9, 3.6.1.-). Catalysed by nucleoside triphosphate diphosphatase: IX88_05110; nucleoside triphosphate pyrophosphatase: IX88_17065.
  Adenosine <=> Adenine. Adenosine + Orthophosphate <=> Adenine + alpha-D-Ribose 1-phosphate (R01561, EC 2.4.2.1). Catalysed by purine-nucleoside/S-methyl-5'-thioadenosine phosphorylase / adenosine deaminase: IX88_06195; purine/pyrimidine-nucleoside phosphorylase: IX88_03910.
  Xanthine => Xanthosine 5'-phosphate. Xanthosine 5'-phosphate + Diphosphate <=> Xanthine + 5-Phospho-alpha-D-ribose 1-diphosphate (R02142, EC 2.4.2.22, 2.4.2.8). Catalysed by hypoxanthine phosphoribosyltransferase: IX88_02250; xanthine phosphoribosyltransferase: IX88_18115.
  Xanthosine 5'-phosphate => Xanthosine. Xanthosine 5'-phosphate + H2O <=> Xanthosine + Orthophosphate (R02719, EC 3.1.3.5). Catalysed by 5'-nucleotidase: IX88_10750; 5'/3'-nucleotidase: IX88_15360.
  Xanthosine <=> Xanthine. Xanthosine + Orthophosphate <=> Xanthine + alpha-D-Ribose 1-phosphate (R02297, EC 2.4.2.1). Catalysed by purine/pyrimidine-nucleoside phosphorylase: IX88_03910.
  ATP => AMP. ATP + H2O <=> AMP + Diphosphate (R00087, EC 3.6.1.9). Catalysed by nucleoside triphosphate diphosphatase: IX88_05110.
  GTP => GMP. GTP + H2O <=> GMP + Diphosphate (R00426, EC 3.6.1.9). Catalysed by nucleoside triphosphate diphosphatase: IX88_05110.
  UTP => UMP. UTP + H2O <=> UMP + Diphosphate (R00662, EC 3.6.1.9, 3.6.1.-). Catalysed by nucleoside triphosphate diphosphatase: IX88_05110; nucleoside triphosphate pyrophosphatase: IX88_17065.
  CTP => CMP. CTP + H2O <=> CMP + Diphosphate (R00515, EC 3.6.1.9, 3.6.1.-). Catalysed by nucleoside triphosphate diphosphatase: IX88_05110; nucleoside triphosphate pyrophosphatase: IX88_17065.
  XTP => Xanthosine 5'-phosphate. XTP + H2O <=> Xanthosine 5'-phosphate + Diphosphate (R02720, EC 3.6.1.66). Catalysed by XTP/dITP diphosphohydrolase: IX88_04645.
  dIDP <=> dITP. ATP + dIDP <=> ADP + dITP (R03530, EC 2.7.4.6). Catalysed by nucleoside-diphosphate kinase: IX88_04790.
  dITP => 2'-Deoxyinosine 5'-phosphate. dITP + H2O <=> 2'-Deoxyinosine 5'-phosphate + Diphosphate (R03531, EC 3.6.1.66). Catalysed by XTP/dITP diphosphohydrolase: IX88_04645.
  2'-Deoxyinosine 5'-phosphate => Deoxyinosine. 2'-Deoxyinosine 5'-phosphate + H2O <=> Deoxyinosine + Orthophosphate (R12958, EC 3.1.3.5). Catalysed by 5'-nucleotidase: IX88_10750; 5'/3'-nucleotidase: IX88_15360.
  IDP <=> ITP. ATP + IDP <=> ADP + ITP (R00722, EC 2.7.4.6). Catalysed by nucleoside-diphosphate kinase: IX88_04790.
  dAMP <=> dADP. ATP + dAMP <=> ADP + dADP (R01547, EC 2.7.4.3). Catalysed by adenylate kinase: IX88_07135.
  dAMP => Deoxyadenosine. dAMP + H2O <=> Deoxyadenosine + Orthophosphate (R02088, EC 3.1.3.5). Catalysed by 5'-nucleotidase: IX88_10750; 5'/3'-nucleotidase: IX88_15360.
  Deoxyadenosine => Deoxyinosine. Deoxyadenosine + H2O <=> Deoxyinosine + Ammonia (R02556, EC 3.5.4.4). Catalysed by adenosine deaminase: IX88_05550.

Modules complete in this genome:
  Adenine ribonucleotide biosynthesis, IMP => ADP,ATP (M00049)
  Guanine ribonucleotide biosynthesis, IMP => GDP,GTP (M00050)
  Pyrimidine ribonucleotide biosynthesis, UMP => UDP/UTP,CDP/CTP (M00052)
  Deoxyribonucleotide biosynthesis, ADP/GDP/CDP/UDP => dATP/dGTP/dCTP/dUTP (M00053)
  Pyrimidine deoxyribonucleotide biosynthesis, UDP => dTTP (M00938)
  Guanine ribonucleotide degradation, GMP => Urate (M00959)
  Adenine ribonucleotide degradation, AMP => Urate (M00958)
